Pathway: Pentose and glucuronate interconversions - Cutibacterium acnes C1
KEGG pathway pacc00040
Organism: Cutibacterium acnes C1 (Prokaryotes > Bacteria > Actinomycetota > Cutibacterium)
Derived from the reference map by orthology, which does not show that the pathway is active here.
Class: Metabolism > Carbohydrate metabolism

[Glucuronate degradation, glucuronate => pyruvate + glyceraldehyde-3P (module M00061, complete in this genome)]
1. D-Glucuronate <=> D-Fructuronate (R01482, EC 5.3.1.12). Catalysed by glucuronate isomerase: PAC1_11885.
2. D-Fructuronate <=> D-Mannonate. D-Mannonate + NAD+ <=> D-Fructuronate + NADH + H+ (R02454, EC 1.1.1.57). Catalysed by fructuronate reductase: PAC1_11880.
3. D-Mannonate <=> 2-Dehydro-3-deoxy-D-gluconate. D-Mannonate <=> 2-Dehydro-3-deoxy-D-gluconate + H2O (R05606, EC 4.2.1.8). Catalysed by mannonate dehydratase: PAC1_11875.
4. 2-Dehydro-3-deoxy-D-gluconate <=> 2-Dehydro-3-deoxy-6-phospho-D-gluconate. ATP + 2-Dehydro-3-deoxy-D-gluconate <=> ADP + 2-Dehydro-3-deoxy-6-phospho-D-gluconate (R01541, EC 2.7.1.45). Catalysed by 2-dehydro-3-deoxygluconokinase: PAC1_01895, PAC1_04675.
5. 2-Dehydro-3-deoxy-6-phospho-D-gluconate <=> Pyruvate + D-Glyceraldehyde 3-phosphate. 2-Dehydro-3-deoxy-6-phospho-D-gluconate <=> D-Glyceraldehyde 3-phosphate + Pyruvate (R05605, EC 4.1.2.14). Catalysed by 2-dehydro-3-deoxyphosphogluconate aldolase / (4S)-4-hydroxy-2-oxoglutarate aldolase: PAC1_01900, PAC1_10855.

[Further reactions]
- UDP-glucose <=> UDP-glucuronate. UDP-glucose + H2O + 2 NAD+ <=> UDP-glucuronate + 2 NADH + 2 H+ (R00286, EC 1.1.1.22). Catalysed by UDPglucose 6-dehydrogenase: PAC1_03075.
- beta-D-Glucuronoside => D-Glucuronate. H2O + beta-D-Glucuronoside <=> D-Glucuronate + Alcohol (R01478, EC 3.2.1.31). Catalysed by beta-glucuronidase: PAC1_11920.
- Xylitol <=> D-Xylulose. Xylitol + NAD+ <=> D-Xylulose + NADH + H+ (R01896, EC 1.1.1.14). Catalysed by L-iditol 2-dehydrogenase: PAC1_04850.
- D-Glucose 1-phosphate => UDP-glucose. UTP + D-Glucose 1-phosphate <=> Diphosphate + UDP-glucose (R00289, EC 2.7.7.9). Catalysed by UTP--glucose-1-phosphate uridylyltransferase: PAC1_02510.
- D-Galacturonate <=> D-Tagaturonate (R01983, EC 5.3.1.12). Catalysed by glucuronate isomerase: PAC1_11885.
- 3-Dehydro-L-gulonate 6-phosphate => L-Xylulose 5-phosphate. 3-Dehydro-L-gulonate 6-phosphate + H+ <=> L-Xylulose 5-phosphate + CO2 (R07125, EC 4.1.1.85). Catalysed by 3-dehydro-L-gulonate-6-phosphate decarboxylase: ulaD (PAC1_04660).
- D-Ribulose 5-phosphate <=> D-Xylulose 5-phosphate (R01529, EC 5.1.3.1). Catalysed by ribulose-phosphate 3-epimerase: PAC1_06265.
- D-Arabinose <=> D-Ribulose (R01577, EC 5.3.1.3). Catalysed by L-fucose/D-arabinose isomerase: PAC1_03175.
- D-Ribulose <=> D-Ribulose 5-phosphate. ATP + D-Ribulose <=> ADP + D-Ribulose 5-phosphate (R01526, EC 2.7.1.16). Catalysed by L-ribulokinase: PAC1_11835.
- L-Ribulose <=> L-Ribulose 5-phosphate. ATP + L-Ribulose <=> ADP + L-Ribulose 5-phosphate (R02439, EC 2.7.1.16). Catalysed by L-ribulokinase: PAC1_11835.
- L-Ribulose 5-phosphate <=> L-Xylulose 5-phosphate (R03244, EC 5.1.3.22). Catalysed by L-ribulose-5-phosphate 3-epimerase: PAC1_04665.
- L-Ribulose 5-phosphate <=> D-Xylulose 5-phosphate (R05850, EC 5.1.3.4). Catalysed by L-ribulose-5-phosphate 4-epimerase: PAC1_04670, PAC1_11865.

[Modules complete in this genome]
- Glucuronate degradation, glucuronate => pyruvate + glyceraldehyde-3P (M00061)
